Protein modification in Homo sapiens
Subsystem of Generic genome-scale metabolic model of Homo sapiens (QuantitativeBiology/ai-hackathon-humangem), a genome-scale metabolic model of Homo sapiens. It holds 8 reactions and 8 genes.

- [protein]-omega-N-(ADP-D-ribosyl)-L-arginine + H2O => [protein]-L-arginine + ADP-ribose in the cytosol. protein-omega-N-(ADP-D-ribosyl)-L-arginine ADP-ribosylhydrolase (EC 3.2.2.19), encoded by ADPRH.
- [protein]-L-arginine + H2O => [protein]-L-citrulline + NH4+ in the cytosol. Protein arginine iminohydrolase (EC 3.5.3.15), encoded by PADI2 or PADI3 or PADI1 or PADI4 or PADI6.
- [protein]-L-citrulline + H2O => [protein] + citrulline in the cytosol. [protein]-L-citrulline hydrolysis, no gene assigned.
- [protein] + asparagine => [protein]-L-asparagine + H2O in the cytosol. [protein] to [protein]-L-asparagine conversion, no gene assigned.
- [protein] + tyrosine => [protein]-L-tyrosine + H2O in the cytosol. [protein] to [protein]-L-tyrosine conversion, no gene assigned.
- [protein]-L-tyrosine + PAPS <=> [protein]-tyrosine-O-sulfate + H+ + PAP in the cytosol. 3'-Phosphoadenylylsulfate:protein-tyrosine O-sulfotransferase (EC 2.8.2.20), encoded by TPST2 or TPST1.
- [protein] + arginine => [protein]-L-arginine + H2O in the cytosol. [protein] to [protein]-L-arginine conversion, no gene assigned.
- H2O + N(omega)-(ADP-D-ribosyl)-L-arginine => ADP-ribose + arginine in the cytosol. Nomega-(ADP-D-ribosyl)-L-arginine ADP-ribosylhydrolase (EC 3.2.2.19), encoded by ADPRH.